Carotenoid biosynthesis in Neisseria weaveri
Subsystem of KBase model GCF_900086555.1, a genome-scale metabolic model of Neisseria weaveri. It holds 3 reactions and 2 genes.
The model file names no subsystems; reactions are grouped by the subsystem or pathway that their identifiers have in BiGG, VMH, KEGG or MetaCyc, so a group may be only a fragment of its pathway.

1. Geranylgeranyl-diphosphate:geranylgeranyl-diphosphate geranylgeranyltransferase (rxn01489_c0), EC 2.5.1.32, 2.5.1.99
   2 Geranylgeranyl diphosphate => PPi + H+ + Prephytoene diphosphate  (cytosol)
   Genes: A8Q77_RS02475 and A8Q77_RS00530
   KEGG R02065

2. prephytoene diphosphate:geranylgeranyl-diphosphate geranylgeranyltransferase (rxn02945_c0), EC 2.5.1.32
   Prephytoene diphosphate => PPi + H+ + 15-cis-Phytoene  (cytosol)
   Genes: A8Q77_RS00530 and A8Q77_RS02475
   KEGG R04218

3. prephytoene diphosphate:geranylgeranyl-diphosphate geranylgeranyltransferase (rxn05031_c0), EC 2.5.1.32
   Prephytoene diphosphate => PPi + H+ + Phytoene  (cytosol)
   Genes: A8Q77_RS02475 and A8Q77_RS00530
   KEGG R07270